AGORA2 Salmonella enterica subsp enterica serovar Agona str SH10GFN094: Sphingolipid metabolism
Organism: Salmonella enterica subsp enterica serovar Agona str SH10GFN094
10 reactions and 7 genes.

reaction | equation | compartment | EC | gene rule | PMID
N-Acetyl-D-galactosaminyl-(N-acetylneuraminyl)-D-galactosyl-D-glucosylceramide Hydrolase | N-Acetyl-D-galactosaminyl-1,4-beta-N-acetylneuraminyl-2,3-alpha-D- galactosyl-1,4-beta-D-glucosylceramide + H2O <-> N-acetylneuraminate + GA2 | cytosol | - | WP_000871527.1 or F515_RS37930 | -
(N-Acetylneuraminyl)-D-galactosyl-D-glucosylceramide hydrolase | beta-D-Galactosyl-1,4-beta-D-glucosylceramide + N-acetylneuraminate <-> alpha-N-acetylneuraminosyl-(2->3)-beta-D-galactosyl-(1->4)-beta-D-glucosylceramide(1-) + H2O | cytosol | - | WP_000871527.1 or F515_RS37930 | -
Phosphatidate Phosphatase | ceramide 1-phosphate(2-) + H2O -> N-acylsphingosine + phosphate | cytosol | 3.1.3.4 | WP_000830109.1 | -
Sphingomyelin Synthase (Homo Sapiens) | N-acylsphingosine + Phosphatidylcholine -> diglyceride + sphingomyelin betaine | cytosol | - | WP_000458893.1 | -
Sphingomyelin Phosphodiesterase | H2O + sphingomyelin betaine -> choline phosphate(1-) + N-acylsphingosine + H+ | cytosol | 3.1.4.12 | WP_000589380.1 or F515_RS29565 | -
S-Adenosyl-L-Methionine:Phosphodimethylethanolamine N-Methyltransferase | Phosphodimethylethanolamine + S-Adenosyl-L-methionine <-> S-Adenosyl-L-homocysteine + choline phosphate(1-) | cytosol | 2.1.1.103 | WP_000138962.1 | -
S-Adenosyl-L-Methionine:Methylethanolamine Phosphate N-Methyltransferase | N-methylethanolaminium phosphate(1-) + S-Adenosyl-L-methionine <-> Phosphodimethylethanolamine + S-Adenosyl-L-homocysteine + 2 H+ | cytosol | 2.1.1.103 | WP_000138962.1 | -
Phosphatidate Phosphatase | H2O + sphingosine 1-phosphate(1-) -> phosphate + sphingosine(1+) | cytosol | 3.1.3.4 | WP_000830109.1 | -
Sialidase, Cytosol (Neu2) | N-acetylneuraminosyl-D-galactosyl-N-acetyl-D-galactosaminyl-(N-acetylneuraminosyl)-D-galactosyl-D-glucosylceramide dianion + H2O -> N-acetylneuraminate + ganglioside GM1 | cytosol | - | F515_RS37930 or WP_000871527.1 | -
3-Sn-Phosphatidate Phosphohydrolase Sphingolipid Metabolism | H2O + (2S,3R)-2-azaniumyl-3-hydroxyoctadecyl phosphate -> phosphate + sphinganine(1+) | cytosol | 3.1.3.4 | WP_000830109.1 | -